AGORA2 Pseudomonas fluorescens Q8r1 96: Glycerophospholipid metabolism (part 2 of 2)
Organism: Pseudomonas fluorescens Q8r1 96
181 reactions and 29 genes.
Reactions are grouped by the subsystem they have in other AGORA2 strains.

92. anteisoheptadecanoyl-CDPdiacylglycerol-serine O-phosphatidyltransferase (PSSAAI17), EC 2.7.8.8
   CDP-1,2-dianteisoheptadecanoylglycerol (14-methyl-hexadecanoyl, anteiso-C17) + L-serine -> CMP + proton + Phosphatidylserine (14-methyl-hexadecanoyl, anteiso-C17)  (cytoplasm)
   Genes: PFLQ8_RS04465 or PFLQ8_RS13800

93. anteisoheptadecanoyl-phosphatidylserine decarboxylase (PSDAI17), EC 4.1.1.65
   proton + Phosphatidylserine (14-methyl-hexadecanoyl, anteiso-C17) -> Carbon dioxide + Phosphatidylethanolamine (14-methyl-hexadecanoyl, anteiso-C17)  (cytoplasm)
   Genes: PFLQ8_RS25435

94. isotetradecanoyl-glycerol-3-phosphate O-acyltransferase (G3PATI14), EC 2.3.1.15
   Glycerol 3-phosphate + proton + fa1coa,Iso-C14:0 CoA Isotetradecanoyl-CoA -> 1-isotetradecanoyl-sn-glycerol 3-phosphate (12-methyl-tridecanoyl, iso-C14) + Coenzyme A  (cytoplasm)
   Genes: PFLQ8_RS22920 or (PFLQ8_RS08290 and PFLQ8_RS02570)

95. isotetradecanoyl-1-acylglycerol-3-phosphate O-acyltransferase (ACOAAGPATI14), EC 2.3.1.51
   1-isotetradecanoyl-sn-glycerol 3-phosphate (12-methyl-tridecanoyl, iso-C14) + fa1coa,Iso-C14:0 CoA Isotetradecanoyl-CoA -> Coenzyme A + proton + 1,2-diisotetradecanoyl-sn-glycerol 3-phosphate (12-methyl-tridecanoyl, iso-C14)  (cytoplasm)
   Genes: PFLQ8_RS28100 or PFLQ8_RS21705 or PFLQ8_RS08550 or PFLQ8_RS03365

96. isotetradecanoyl-phosphatidate cytidylyltransferase (DASYNI14), EC 2.7.7.41
   CTP + proton + 1,2-diisotetradecanoyl-sn-glycerol 3-phosphate (12-methyl-tridecanoyl, iso-C14) -> CDP-1,2-diisotetradecanoylglycerol (12-methyl-tridecanoyl, iso-C14) + Diphosphate  (cytoplasm)
   Genes: PFLQ8_RS03360 or PFLQ8_RS22805

97. isotetradecanoyl-CDPdiacylglycerolsn-glycerol-3-phosphate 3-phosphatidyltransferase (PGSAI14), EC 2.7.8.5
   CDP-1,2-diisotetradecanoylglycerol (12-methyl-tridecanoyl, iso-C14) + Glycerol 3-phosphate -> CMP + proton + Phosphatidylglycerophosphate (12-methyltridecanoyl, iso-C14)  (cytoplasm)
   Genes: PFLQ8_RS03385 or PFLQ8_RS17880

98. isotetradecanoyl-Phosphatidylglycerophosphate phosphohydrolase (PGPPI14), EC 3.1.3.27
   Water + Phosphatidylglycerophosphate (12-methyltridecanoyl, iso-C14) -> Phosphatidylglycerol (12-methyltridecanoyl, iso-C14) + hydrogenphosphate  (cytoplasm)
   Genes: PFLQ8_RS03245

99. isotetradecanoyl-CDPdiacylglycerol-serine O-phosphatidyltransferase (PSSAI14), EC 2.7.8.8
   CDP-1,2-diisotetradecanoylglycerol (12-methyl-tridecanoyl, iso-C14) + L-serine -> CMP + proton + Phosphatidylserine (12-methyl-tridecanoyl, iso-C14)  (cytoplasm)
   Genes: PFLQ8_RS13800 or PFLQ8_RS04465

100. isotetradecanoyl-phosphatidylserine decarboxylase (PSDI14), EC 4.1.1.65
   proton + Phosphatidylserine (12-methyl-tridecanoyl, iso-C14) -> Carbon dioxide + Phosphatidylethanolamine (12-methyl-tridecanoyl, iso-C14)  (cytoplasm)
   Genes: PFLQ8_RS25435

101. isopentadecanoyl-glycerol-3-phosphate O-acyltransferase (G3PATI15), EC 2.3.1.15
   Glycerol 3-phosphate + proton + fa3coa,Iso-C15:0 CoA Isopentadecanoyl-CoA -> 1-isopentadecanoyl-sn-glycerol 3-phosphate (13-methyl-tetradecanoyl, iso-C15) + Coenzyme A  (cytoplasm)
   Genes: PFLQ8_RS22920 or (PFLQ8_RS02570 and PFLQ8_RS08290)

102. isopentadecanoyl-1-acylglycerol-3-phosphate O-acyltransferase (ACOAAGPATI15), EC 2.3.1.51
   1-isopentadecanoyl-sn-glycerol 3-phosphate (13-methyl-tetradecanoyl, iso-C15) + fa3coa,Iso-C15:0 CoA Isopentadecanoyl-CoA -> Coenzyme A + proton + 1,2-diisopentadecanoyl-sn-glycerol 3-phosphate (13-methyl-tetradecanoyl, iso-C15)  (cytoplasm)
   Genes: PFLQ8_RS03365 or PFLQ8_RS08550 or PFLQ8_RS21705 or PFLQ8_RS28100

103. isopentadecanoyl-phosphatidate cytidylyltransferase (DASYNI15), EC 2.7.7.41
   CTP + proton + 1,2-diisopentadecanoyl-sn-glycerol 3-phosphate (13-methyl-tetradecanoyl, iso-C15) -> CDP-1,2-diisopentadecanoylglycerol (13-methyl-tetradecanoyl, iso-C15) + Diphosphate  (cytoplasm)
   Genes: PFLQ8_RS22805 or PFLQ8_RS03360

104. isopentadecanoyl-CDPdiacylglycerolsn-glycerol-3-phosphate 3-phosphatidyltransferase (PGSAI15), EC 2.7.8.5
   CDP-1,2-diisopentadecanoylglycerol (13-methyl-tetradecanoyl, iso-C15) + Glycerol 3-phosphate -> CMP + proton + Phosphatidylglycerophosphate (13-methyltetradecanoyl, iso-C15)  (cytoplasm)
   Genes: PFLQ8_RS03385 or PFLQ8_RS17880

105. isopentadecanoyl-Phosphatidylglycerophosphate phosphohydrolase (PGPPI15), EC 3.1.3.27
   Water + Phosphatidylglycerophosphate (13-methyltetradecanoyl, iso-C15) -> Phosphatidylglycerol (13-methyltetradecanoyl, iso-C15) + hydrogenphosphate  (cytoplasm)
   Genes: PFLQ8_RS03245

106. isopentadecanoyl-CDPdiacylglycerol-serine O-phosphatidyltransferase (PSSAI15), EC 2.7.8.8
   CDP-1,2-diisopentadecanoylglycerol (13-methyl-tetradecanoyl, iso-C15) + L-serine -> CMP + proton + Phosphatidylserine (13-methyl-tetradecanoyl, iso-C15)  (cytoplasm)
   Genes: PFLQ8_RS13800 or PFLQ8_RS04465

107. isopentadecanoyl-phosphatidylserine decarboxylase (PSDI15), EC 4.1.1.65
   proton + Phosphatidylserine (13-methyl-tetradecanoyl, iso-C15) -> Carbon dioxide + Phosphatidylethanolamine (13-methyl-tetradecanoyl, iso-C15)  (cytoplasm)
   Genes: PFLQ8_RS25435

108. isohexadecanoyl-glycerol-3-phosphate O-acyltransferase (G3PATI16), EC 2.3.1.15
   Glycerol 3-phosphate + proton + fa6coa,Iso-C16:0 CoA Isohexadecanoyl-CoA -> 1-isohexadecanoyl-sn-glycerol 3-phosphate (14-methyl-pentadecanoyl, iso-C16) + Coenzyme A  (cytoplasm)
   Genes: PFLQ8_RS22920 or (PFLQ8_RS02570 and PFLQ8_RS08290)

109. isohexadecanoyl-1-acylglycerol-3-phosphate O-acyltransferase (ACOAAGPATI16), EC 2.3.1.51
   1-isohexadecanoyl-sn-glycerol 3-phosphate (14-methyl-pentadecanoyl, iso-C16) + fa6coa,Iso-C16:0 CoA Isohexadecanoyl-CoA -> Coenzyme A + proton + 1,2-diisohexadecanoyl-sn-glycerol 3-phosphate (14-methyl-pentadecanoyl, iso-C16)  (cytoplasm)
   Genes: PFLQ8_RS03365 or PFLQ8_RS08550 or PFLQ8_RS21705 or PFLQ8_RS28100

110. isohexadecanoyl-phosphatidate cytidylyltransferase (DASYNI16), EC 2.7.7.41
   CTP + proton + 1,2-diisohexadecanoyl-sn-glycerol 3-phosphate (14-methyl-pentadecanoyl, iso-C16) -> CDP-1,2-diisohexadecanoylglycerol (14-methyl-pentadecanoyl, iso-C16) + Diphosphate  (cytoplasm)
   Genes: PFLQ8_RS03360 or PFLQ8_RS22805

111. isohexadecanoyl-CDPdiacylglycerolsn-glycerol-3-phosphate 3-phosphatidyltransferase (PGSAI16), EC 2.7.8.5
   CDP-1,2-diisohexadecanoylglycerol (14-methyl-pentadecanoyl, iso-C16) + Glycerol 3-phosphate -> CMP + proton + Phosphatidylglycerophosphate (14-methylpentadecanoyl, iso-C16)  (cytoplasm)
   Genes: PFLQ8_RS17880 or PFLQ8_RS03385

112. isohexadecanoyl-Phosphatidylglycerophosphate phosphohydrolase (PGPPI16), EC 3.1.3.27
   Water + Phosphatidylglycerophosphate (14-methylpentadecanoyl, iso-C16) -> Phosphatidylglycerol (14-methylpentadecanoyl, iso-C16) + hydrogenphosphate  (cytoplasm)
   Genes: PFLQ8_RS03245

113. isohexadecanoyl-CDPdiacylglycerol-serine O-phosphatidyltransferase (PSSAI16), EC 2.7.8.8
   CDP-1,2-diisohexadecanoylglycerol (14-methyl-pentadecanoyl, iso-C16) + L-serine -> CMP + proton + Phosphatidylserine (14-methyl-pentadecanoyl, iso-C16)  (cytoplasm)
   Genes: PFLQ8_RS13800 or PFLQ8_RS04465

114. isohexadecanoyl-phosphatidylserine decarboxylase (PSDI16), EC 4.1.1.65
   proton + Phosphatidylserine (14-methyl-pentadecanoyl, iso-C16) -> Carbon dioxide + Phosphatidylethanolamine (14-methyl-pentadecanoyl, iso-C16)  (cytoplasm)
   Genes: PFLQ8_RS25435

115. isoheptadecanoyl-glycerol-3-phosphate O-acyltransferase (G3PATI17), EC 2.3.1.15
   Glycerol 3-phosphate + fa11coa, Iso-C17:0 CoA Isoheptadecanoyl-CoA -> 1-isoheptadecanoyl-sn-glycerol 3-phosphate (15-methyl-hexadecanoyl, iso-C17) + Coenzyme A  (cytoplasm)
   Genes: PFLQ8_RS22920 or (PFLQ8_RS08290 and PFLQ8_RS02570)

116. isoheptadecanoyl-1-acylglycerol-3-phosphate O-acyltransferase (ACOAAGPATI17), EC 2.3.1.51
   1-isoheptadecanoyl-sn-glycerol 3-phosphate (15-methyl-hexadecanoyl, iso-C17) + fa11coa, Iso-C17:0 CoA Isoheptadecanoyl-CoA -> Coenzyme A + 1,2-diisoheptadecanoyl-sn-glycerol 3-phosphate (15-methyl-hexadecanoyl, iso-C17)  (cytoplasm)
   Genes: PFLQ8_RS08550 or PFLQ8_RS03365 or PFLQ8_RS21705 or PFLQ8_RS28100

117. isoheptadecanoyl-phosphatidate cytidylyltransferase (DASYNI17), EC 2.7.7.41
   CTP + proton + 1,2-diisoheptadecanoyl-sn-glycerol 3-phosphate (15-methyl-hexadecanoyl, iso-C17) -> CDP-1,2-diisoheptadecanoylglycerol (15-methyl-hexadecanoyl, iso-C17) + Diphosphate  (cytoplasm)
   Genes: PFLQ8_RS22805 or PFLQ8_RS03360

118. isoheptadecanoyl-CDPdiacylglycerolsn-glycerol-3-phosphate 3-phosphatidyltransferase (PGSAI17), EC 2.7.8.5
   CDP-1,2-diisoheptadecanoylglycerol (15-methyl-hexadecanoyl, iso-C17) + Glycerol 3-phosphate -> CMP + proton + Phosphatidylglycerophosphate (15-methyl-hexadecanoyl, iso-C17)  (cytoplasm)
   Genes: PFLQ8_RS17880 or PFLQ8_RS03385

119. isoheptadecanoyl-Phosphatidylglycerophosphate phosphohydrolase (PGPPI17), EC 3.1.3.27
   Water + Phosphatidylglycerophosphate (15-methyl-hexadecanoyl, iso-C17) -> Phosphatidylglycerol (15-methyl-hexadecanoyl, iso-C17) + hydrogenphosphate  (cytoplasm)
   Genes: PFLQ8_RS03245

120. isoheptadecanoyl-CDPdiacylglycerol-serine O-phosphatidyltransferase (PSSAI17), EC 2.7.8.8
   CDP-1,2-diisoheptadecanoylglycerol (15-methyl-hexadecanoyl, iso-C17) + L-serine -> CMP + proton + Phosphatidylserine (15-methyl-hexadecanoyl, iso-C17)  (cytoplasm)
   Genes: PFLQ8_RS04465 or PFLQ8_RS13800

121. isoheptadecanoyl-phosphatidylserine decarboxylase (PSDI17), EC 4.1.1.65
   proton + Phosphatidylserine (15-methyl-hexadecanoyl, iso-C17) -> Carbon dioxide + Phosphatidylethanolamine (15-methyl-hexadecanoyl, iso-C17)  (cytoplasm)
   Genes: PFLQ8_RS25435

122. Glycerol-3-Phosphate Dehydrogenase (NAD) (G3PD1), EC 1.1.1.94
   Glycerol 3-phosphate + Nicotinamide adenine dinucleotide <-> Dihydroxyacetone phosphate + proton + Nicotinamide adenine dinucleotide - reduced  (cytoplasm)
   Genes: PFLQ8_RS07940

123. glycerol-3-phosphate dehydrogenase (NADP) (G3PD2), EC 1.1.1.94
   Glycerol 3-phosphate + Nicotinamide adenine dinucleotide phosphate -> Dihydroxyacetone phosphate + proton + Nicotinamide adenine dinucleotide phosphate - reduced  (cytoplasm)
   Genes: PFLQ8_RS07940

124. glycerol-3-phosphate dehydrogenase (ubiquinone-8) (G3PD5), EC 1.1.99.5
   Glycerol 3-phosphate + Ubiquinone-8 -> Dihydroxyacetone phosphate + Ubiquinol-8  (cytoplasm)
   Genes: PFLQ8_RS06470

125. glycerol-3-phosphate dehydrogenase (menaquinone-8) (G3PD6), EC 1.1.99.5
   Glycerol 3-phosphate + Menaquinone 8 -> Dihydroxyacetone phosphate + Menaquinol 8  (cytoplasm)
   Genes: PFLQ8_RS06470

126. glycerol-3-phosphate dehydrogenase (demethylmenaquinone-8) (G3PD7), EC 1.1.99.5
   2-Demethylmenaquinone 8 + Glycerol 3-phosphate -> 2-Demethylmenaquinol 8 + Dihydroxyacetone phosphate  (cytoplasm)
   Genes: PFLQ8_RS06470

127. glycerol 3 phosphate dehydrogenase FAD irreversible (G3PD8i)
   Flavin adenine dinucleotide oxidized + Glycerol 3-phosphate -> Dihydroxyacetone phosphate + Flavin adenine dinucleotide reduced  (cytoplasm)
   Genes: PFLQ8_RS06470

128. Phosphatidylserine syntase (n-C14:0) (PSSA140), EC 2.7.8.8
   CDP-1,2-ditetradecanoylglycerol + L-serine -> CMP + proton + phosphatidylserine (ditetradecanoyl, n-C14:0)  (cytoplasm)
   Genes: PFLQ8_RS13800 or PFLQ8_RS04465

129. Phosphatidylserine decarboxylase (n-C14:0) (PSD140), EC 4.1.1.65
   proton + phosphatidylserine (ditetradecanoyl, n-C14:0) -> Carbon dioxide + phosphatidylethanolamine (ditetradecanoyl, n-C14:0)  (cytoplasm)
   Genes: PFLQ8_RS25435

130. 6-carboxyhexanoate-CoA ligase (CHCOAL), EC 6.2.1.14
   ATP + Coenzyme A + Pimelate -> AMP + Pimeloyl-CoA + Diphosphate  (cytoplasm)

131. diacylglycerol kinase (n-C12:0) (DAGK120), EC 2.7.1.107
   1,2-Diacyl-sn-glycerol (didodecanoyl, n-C12:0) + ATP -> ADP + proton + 1,2-didodecanoyl-sn-glycerol 3-phosphate  (cytoplasm)
   Genes: PFLQ8_RS22490

132. diacylglycerol kinase (n-C14:0) (DAGK140), EC 2.7.1.107
   1,2-Diacyl-sn-glycerol (ditetradecanoyl, n-C14:0) + ATP -> ADP + proton + 1,2-ditetradecanoyl-sn-glycerol 3-phosphate  (cytoplasm)
   Genes: PFLQ8_RS22490

133. diacylglycerol kinase (n-C14:1) (DAGK141), EC 2.7.1.107
   1,2-Diacyl-sn-glycerol (ditetradec-7-enoyl, n-C14:1) + ATP -> ADP + proton + 1,2-ditetradec-7-enoyl-sn-glycerol 3-phosphate  (cytoplasm)
   Genes: PFLQ8_RS22490

134. diacylglycerol kinase (n-C16:0) (DAGK160), EC 2.7.1.107
   1,2-Diacyl-sn-glycerol (dihexadecanoyl, n-C16:0) + ATP -> ADP + proton + 1,2-dihexadecanoyl-sn-glycerol 3-phosphate  (cytoplasm)
   Genes: PFLQ8_RS22490

135. diacylglycerol kinase (n-C16:1) (DAGK161), EC 2.7.1.107
   1,2-Diacyl-sn-glycerol (dihexadec-9-enoyl, n-C16:1) + ATP -> ADP + proton + 1,2-dihexadec-9-enoyl-sn-glycerol 3-phosphate  (cytoplasm)
   Genes: PFLQ8_RS22490

136. diacylglycerol kinase (n-C18:0) (DAGK180), EC 2.7.1.107
   1,2-Diacyl-sn-glycerol (dioctadecanoyl, n-C18:0) + ATP -> ADP + proton + 1,2-dioctadecanoyl-sn-glycerol 3-phosphate  (cytoplasm)
   Genes: PFLQ8_RS22490

137. diacylglycerol kinase (n-C18:1) (DAGK181), EC 2.7.1.107
   1,2-Diacyl-sn-glycerol (dioctadec-11-enoyl, n-C18:1) + ATP -> ADP + proton + 1,2-dioctadec-11-enoyl-sn-glycerol 3-phosphate  (cytoplasm)
   Genes: PFLQ8_RS22490

138. Glycerophosphodiester Phosphodiesterase (Glycerophosphocholine) (GPDDA1), EC 3.1.4.2, 3.1.4.46
   sn-Glycero-3-phosphocholine + Water -> Choline + Glycerol 3-phosphate + proton  (cytoplasm)
   Genes: PFLQ8_RS19245 or PFLQ8_RS06795

139. anteisoheptadecanoyl-Diacylglycerol kinase (IAHDGK), EC 2.7.1.107
   1,2-Dianteisoheptadecanoyl-sn-glycerol + ATP -> ADP + proton + 1,2-dianteisoheptadecanoyl-sn-glycerol 3-phosphate (14-methyl-hexadecanoyl, anteiso-C17)  (cytoplasm)
   Genes: PFLQ8_RS22490

140. anteisopentadecanoyl-Diacylglycerol kinase (IAPDGK), EC 2.7.1.107
   1,2-Dianteisopentadecanoyl-sn-glycerol + ATP -> ADP + proton + 1,2-dianteisopentadecanoyl-sn-glycerol 3-phosphate (12-methyl-tetradecanoyl, anteiso-C15)  (cytoplasm)
   Genes: PFLQ8_RS22490

141. isoheptadecanoyl-Diacylglycerol kinase (IHDGK), EC 2.7.1.107
   1,2-Diisoheptadecanoyl-sn-glycerol + ATP -> ADP + proton + 1,2-diisoheptadecanoyl-sn-glycerol 3-phosphate (15-methyl-hexadecanoyl, iso-C17)  (cytoplasm)
   Genes: PFLQ8_RS22490

142. isohexadecanoyl-Diacylglycerol kinase (IHXDGK), EC 2.7.1.107
   1,2-Diisohexadecanoyl-sn-glycerol + ATP -> ADP + proton + 1,2-diisohexadecanoyl-sn-glycerol 3-phosphate (14-methyl-pentadecanoyl, iso-C16)  (cytoplasm)
   Genes: PFLQ8_RS22490

143. isopentadecanoyl-Diacylglycerol kinase (IPDGK), EC 2.7.1.107
   1,2-Diisopentadecanoyl-sn-glycerol + ATP -> ADP + proton + 1,2-diisopentadecanoyl-sn-glycerol 3-phosphate (13-methyl-tetradecanoyl, iso-C15)  (cytoplasm)
   Genes: PFLQ8_RS22490

144. isotetradecanoyl-Diacylglycerol kinase (ITDGK), EC 2.7.1.107
   1,2-Diisotetradecanoyl-sn-glycerol + ATP -> ADP + proton + 1,2-diisotetradecanoyl-sn-glycerol 3-phosphate (12-methyl-tridecanoyl, iso-C14)  (cytoplasm)
   Genes: PFLQ8_RS22490

145. Lysophospholipase L1 (2-acylglycerophosphoethanolamine, n-C12:0) (LPLIPAL1E120), EC 3.1.1.5
   1-Acyl-sn-glycero-3-phosphoethanolamine (n-C12:0) + Water -> laurate + sn-Glycero-3-phosphoethanolamine + proton  (cytoplasm)
   Genes: PFLQ8_RS21975 or PFLQ8_RS01490

146. Glycerophosphodiester phosphodiesterase (Glycerophosphoethanolamine) (GPDDA2), EC 3.1.4.46
   sn-Glycero-3-phosphoethanolamine + Water -> Ethanolamine + Glycerol 3-phosphate + proton  (cytoplasm)
   Genes: PFLQ8_RS19245 or PFLQ8_RS06795

147. Lysophospholipase L1 (2-acylglycerophosphoethanolamine, n-C14:0) (LPLIPAL1E140), EC 3.1.1.5
   1-Acyl-sn-glycero-3-phosphoethanolamine (n-C14:0) + Water -> sn-Glycero-3-phosphoethanolamine + proton + tetradecanoate (n-C14:0)  (cytoplasm)
   Genes: PFLQ8_RS01490 or PFLQ8_RS21975

148. Lysophospholipase L1 (2-acylglycerophosphoethanolamine, n-C14:1) (LPLIPAL1E141), EC 3.1.1.5
   1-Acyl-sn-glycero-3-phosphoethanolamine (n-C14:1) + Water -> sn-Glycero-3-phosphoethanolamine + proton + tetradecenoate (n-C14:1)  (cytoplasm)
   Genes: PFLQ8_RS01490 or PFLQ8_RS21975

149. Lysophospholipase L1 (2-acylglycerophosphoethanolamine, n-C16:0) (LPLIPAL1E160), EC 3.1.1.5
   1-Acyl-sn-glycero-3-phosphoethanolamine (n-C16:0) + Water -> sn-Glycero-3-phosphoethanolamine + proton + Hexadecanoate (n-C16:0)  (cytoplasm)
   Genes: PFLQ8_RS01490 or PFLQ8_RS21975

150. Lysophospholipase L1 (2-acylglycerophosphoethanolamine, n-C16:1) (LPLIPAL1E161), EC 3.1.1.5
   1-Acyl-sn-glycero-3-phosphoethanolamine (n-C16:1) + Water -> sn-Glycero-3-phosphoethanolamine + proton + Hexadecenoate (n-C16:1)  (cytoplasm)
   Genes: PFLQ8_RS21975 or PFLQ8_RS01490

151. Lysophospholipase L1 (2-acylglycerophosphoethanolamine, n-C18:0) (LPLIPAL1E180), EC 3.1.1.5
   1-Acyl-sn-glycero-3-phosphoethanolamine (n-C18:0) + Water -> sn-Glycero-3-phosphoethanolamine + proton + octadecanoate (n-C18:0)  (cytoplasm)
   Genes: PFLQ8_RS01490 or PFLQ8_RS21975

152. Lysophospholipase L1 (2-acylglycerophosphoethanolamine, n-C18:1) (LPLIPAL1E181), EC 3.1.1.5
   1-Acyl-sn-glycero-3-phosphoethanolamine (n-C18:1) + Water -> sn-Glycero-3-phosphoethanolamine + proton + octadecenoate (n-C18:1)  (cytoplasm)
   Genes: PFLQ8_RS21975 or PFLQ8_RS01490

153. Lysophospholipase L1 (2-acylglycerophosphoglycerol, n-C12:0) (LPLIPAL1G120), EC 3.1.1.5
   1-Acyl-sn-glycero-3-phosphoglycerol (n-C12:0) + Water -> laurate + Glycerophosphoglycerol + proton  (cytoplasm)
   Genes: PFLQ8_RS21975 or PFLQ8_RS01490

154. Glycerophosphodiester phosphodiesterase (Glycerophosphoglycerol) (GPDDA4), EC 3.1.4.46
   Glycerophosphoglycerol + Water -> Glycerol 3-phosphate + Glycerol + proton  (cytoplasm)
   Genes: PFLQ8_RS19245 or PFLQ8_RS06795

155. Lysophospholipase L1 (2-acylglycerophosphoglycerol, n-C14:0) (LPLIPAL1G140), EC 3.1.1.5
   1-Acyl-sn-glycero-3-phosphoglycerol (n-C14:0) + Water -> Glycerophosphoglycerol + proton + tetradecanoate (n-C14:0)  (cytoplasm)
   Genes: PFLQ8_RS01490 or PFLQ8_RS21975

156. Lysophospholipase L1 (2-acylglycerophosphoglycerol, n-C14:1) (LPLIPAL1G141), EC 3.1.1.5
   1-Acyl-sn-glycero-3-phosphoglycerol (n-C14:1) + Water -> Glycerophosphoglycerol + proton + tetradecenoate (n-C14:1)  (cytoplasm)
   Genes: PFLQ8_RS21975 or PFLQ8_RS01490

157. Lysophospholipase L1 (2-acylglycerophosphoglycerol, n-C16:0) (LPLIPAL1G160), EC 3.1.1.5
   1-Acyl-sn-glycero-3-phosphoglycerol (n-C16:0) + Water -> Glycerophosphoglycerol + proton + Hexadecanoate (n-C16:0)  (cytoplasm)
   Genes: PFLQ8_RS21975 or PFLQ8_RS01490

158. Lysophospholipase L1 (2-acylglycerophosphoglycerol, n-C16:1) (LPLIPAL1G161), EC 3.1.1.5
   1-Acyl-sn-glycero-3-phosphoglycerol (n-C16:1) + Water -> Glycerophosphoglycerol + proton + Hexadecenoate (n-C16:1)  (cytoplasm)
   Genes: PFLQ8_RS01490 or PFLQ8_RS21975

159. Lysophospholipase L1 (2-acylglycerophosphoglycerol, n-C18:0) (LPLIPAL1G180), EC 3.1.1.5
   1-Acyl-sn-glycero-3-phosphoglycerol (n-C18:0) + Water -> Glycerophosphoglycerol + proton + octadecanoate (n-C18:0)  (cytoplasm)
   Genes: PFLQ8_RS21975 or PFLQ8_RS01490

160. Lysophospholipase L1 (2-acylglycerophosphoglycerol, n-C18:1) (LPLIPAL1G181), EC 3.1.1.5
   1-Acyl-sn-glycero-3-phosphoglycerol (n-C18:1) + Water -> Glycerophosphoglycerol + proton + octadecenoate (n-C18:1)  (cytoplasm)
   Genes: PFLQ8_RS01490 or PFLQ8_RS21975

161. Lysophospholipase L2 (2-acylglycerophosphotidate, n-C12:0) (LPLIPAL2A120), EC 3.1.1.5
   2-dodecanoyl-sn-glycerol 3-phosphate + Water -> laurate + Glycerol 3-phosphate + 2 proton  (cytoplasm)
   Genes: PFLQ8_RS01490 or PFLQ8_RS21975

162. Lysophospholipase L2 (2-acylglycerophosphotidate, n-C14:0) (LPLIPAL2A140), EC 3.1.1.5
   2-tetradecanoyl-sn-glycerol 3-phosphate + Water -> Glycerol 3-phosphate + 2 proton + tetradecanoate (n-C14:0)  (cytoplasm)
   Genes: PFLQ8_RS21975 or PFLQ8_RS01490

163. Lysophospholipase L2 (2-acylglycerophosphotidate, n-C14:1) (LPLIPAL2A141), EC 3.1.1.5
   2-tetradec-7-enoyl-sn-glycerol 3-phosphate + Water -> Glycerol 3-phosphate + 2 proton + tetradecenoate (n-C14:1)  (cytoplasm)
   Genes: PFLQ8_RS01490 or PFLQ8_RS21975

164. Lysophospholipase L2 (2-acylglycerophosphotidate, n-C16:0) (LPLIPAL2A160), EC 3.1.1.5
   2-hexadecanoyl-sn-glycerol 3-phosphate + Water -> Glycerol 3-phosphate + 2 proton + Hexadecanoate (n-C16:0)  (cytoplasm)
   Genes: PFLQ8_RS21975 or PFLQ8_RS01490

165. Lysophospholipase L2 (2-acylglycerophosphotidate, n-C16:1) (LPLIPAL2A161), EC 3.1.1.5
   2-hexadec-9-enoyl-sn-glycerol 3-phosphate + Water -> Glycerol 3-phosphate + 2 proton + Hexadecenoate (n-C16:1)  (cytoplasm)
   Genes: PFLQ8_RS21975 or PFLQ8_RS01490

166. Lysophospholipase L2 (2-acylglycerophosphotidate, n-C18:0) (LPLIPAL2A180), EC 3.1.1.5
   2-octadecanoyl-sn-glycerol 3-phosphate + Water -> Glycerol 3-phosphate + 2 proton + octadecanoate (n-C18:0)  (cytoplasm)
   Genes: PFLQ8_RS01490 or PFLQ8_RS21975

167. Lysophospholipase L2 (2-acylglycerophosphotidate, n-C18:1) (LPLIPAL2A181), EC 3.1.1.5
   2-octadec-11-enoyl-sn-glycerol 3-phosphate + Water -> Glycerol 3-phosphate + 2 proton + octadecenoate (n-C18:1)  (cytoplasm)
   Genes: PFLQ8_RS01490 or PFLQ8_RS21975

168. Lysophospholipase L2 (2-acylglycerophosphoethanolamine, n-C12:0) (LPLIPAL2E120), EC 3.1.1.5
   2-Acyl-sn-glycero-3-phosphoethanolamine (n-C12:0) + Water -> laurate + sn-Glycero-3-phosphoethanolamine + proton  (cytoplasm)
   Genes: PFLQ8_RS01490 or PFLQ8_RS21975

169. Lysophospholipase L2 (2-acylglycerophosphoethanolamine, n-C14:0) (LPLIPAL2E140), EC 3.1.1.5
   2-Acyl-sn-glycero-3-phosphoethanolamine (n-C14:0) + Water -> sn-Glycero-3-phosphoethanolamine + proton + tetradecanoate (n-C14:0)  (cytoplasm)
   Genes: PFLQ8_RS01490 or PFLQ8_RS21975

170. Lysophospholipase L2 (2-acylglycerophosphoethanolamine, n-C14:1) (LPLIPAL2E141), EC 3.1.1.5
   2-Acyl-sn-glycero-3-phosphoethanolamine (n-C14:1) + Water -> sn-Glycero-3-phosphoethanolamine + proton + tetradecenoate (n-C14:1)  (cytoplasm)
   Genes: PFLQ8_RS21975 or PFLQ8_RS01490

171. Lysophospholipase L2 (2-acylglycerophosphoethanolamine, n-C16:0) (LPLIPAL2E160), EC 3.1.1.5
   2-Acyl-sn-glycero-3-phosphoethanolamine (n-C16:0) + Water -> sn-Glycero-3-phosphoethanolamine + proton + Hexadecanoate (n-C16:0)  (cytoplasm)
   Genes: PFLQ8_RS21975 or PFLQ8_RS01490

172. Lysophospholipase L2 (2-acylglycerophosphoethanolamine, n-C16:1) (LPLIPAL2E161), EC 3.1.1.5
   2-Acyl-sn-glycero-3-phosphoethanolamine (n-C16:1) + Water -> sn-Glycero-3-phosphoethanolamine + proton + Hexadecenoate (n-C16:1)  (cytoplasm)
   Genes: PFLQ8_RS21975 or PFLQ8_RS01490

173. Lysophospholipase L2 (2-acylglycerophosphoethanolamine, n-C18:0) (LPLIPAL2E180), EC 3.1.1.5
   2-Acyl-sn-glycero-3-phosphoethanolamine (n-C18:0) + Water -> sn-Glycero-3-phosphoethanolamine + proton + octadecanoate (n-C18:0)  (cytoplasm)
   Genes: PFLQ8_RS01490 or PFLQ8_RS21975

174. Lysophospholipase L2 (2-acylglycerophosphoethanolamine, n-C18:1) (LPLIPAL2E181), EC 3.1.1.5
   2-Acyl-sn-glycero-3-phosphoethanolamine (n-C18:1) + Water -> sn-Glycero-3-phosphoethanolamine + proton + octadecenoate (n-C18:1)  (cytoplasm)
   Genes: PFLQ8_RS01490 or PFLQ8_RS21975

175. Lysophospholipase L2 (2-acylglycerophosphoglycerol, n-C12:0) (LPLIPAL2G120), EC 3.1.1.5
   2-Acyl-sn-glycero-3-phosphoglycerol (n-C12:0) + Water -> laurate + Glycerophosphoglycerol + proton  (cytoplasm)
   Genes: PFLQ8_RS21975 or PFLQ8_RS01490

176. Lysophospholipase L2 (2-acylglycerophosphoglycerol, n-C14:0) (LPLIPAL2G140), EC 3.1.1.5
   2-Acyl-sn-glycero-3-phosphoglycerol (n-C14:0) + Water -> Glycerophosphoglycerol + proton + tetradecanoate (n-C14:0)  (cytoplasm)
   Genes: PFLQ8_RS21975 or PFLQ8_RS01490

177. Lysophospholipase L2 (2-acylglycerophosphoglycerol, n-C14:1) (LPLIPAL2G141), EC 3.1.1.5
   2-Acyl-sn-glycero-3-phosphoglycerol (n-C14:1) + Water -> Glycerophosphoglycerol + proton + tetradecenoate (n-C14:1)  (cytoplasm)
   Genes: PFLQ8_RS01490 or PFLQ8_RS21975

178. Lysophospholipase L2 (2-acylglycerophosphoglycerol, n-C16:0) (LPLIPAL2G160), EC 3.1.1.5
   2-Acyl-sn-glycero-3-phosphoglycerol (n-C16:0) + Water -> Glycerophosphoglycerol + proton + Hexadecanoate (n-C16:0)  (cytoplasm)
   Genes: PFLQ8_RS01490 or PFLQ8_RS21975

179. Lysophospholipase L2 (2-acylglycerophosphoglycerol, n-C16:1) (LPLIPAL2G161), EC 3.1.1.5
   2-Acyl-sn-glycero-3-phosphoglycerol (n-C16:1) + Water -> Glycerophosphoglycerol + proton + Hexadecenoate (n-C16:1)  (cytoplasm)
   Genes: PFLQ8_RS01490 or PFLQ8_RS21975

180. Lysophospholipase L2 (2-acylglycerophosphoglycerol, n-C18:0) (LPLIPAL2G180), EC 3.1.1.5
   2-Acyl-sn-glycero-3-phosphoglycerol (n-C18:0) + Water -> Glycerophosphoglycerol + proton + octadecanoate (n-C18:0)  (cytoplasm)
   Genes: PFLQ8_RS01490 or PFLQ8_RS21975

181. Lysophospholipase L2 (2-acylglycerophosphoglycerol, n-C18:1) (LPLIPAL2G181), EC 3.1.1.5
   2-Acyl-sn-glycero-3-phosphoglycerol (n-C18:1) + Water -> Glycerophosphoglycerol + proton + octadecenoate (n-C18:1)  (cytoplasm)
   Genes: PFLQ8_RS21975 or PFLQ8_RS01490